Pathway: Biosynthesis of cofactors - Phreatobacter stygius (part 1 of 2)
KEGG pathway pstg01240
Organism: Phreatobacter stygius (Prokaryotes > Bacteria > Alphaproteobacteria > Phreatobacter)
The steps and any description are KEGG's general ones. This genome's genes are matched to them by orthology.
Class: Pathway map

Cobalamin biosynthesis, aerobic, uroporphyrinogen III => precorrin 2 => cobyrinate a,c-diamide (module M00925, complete in this genome):
(1) Uroporphyrinogen III => Precorrin 2. 2 S-Adenosyl-L-methionine + Uroporphyrinogen III <=> 2 S-Adenosyl-L-homocysteine + Precorrin 2 (R03194, EC 2.1.1.107). Catalysed by uroporphyrin-III C-methyltransferase / precorrin-2 dehydrogenase / sirohydrochlorin ferrochelatase: cobA (E8M01_12750), cobA (E8M01_30640); uroporphyrin-III C-methyltransferase: cobA (E8M01_31100).
(2) Precorrin 2 => Precorrin 3A. S-Adenosyl-L-methionine + Precorrin 2 <=> S-Adenosyl-L-homocysteine + Precorrin 3A + H+ (R03948, EC 2.1.1.130). Catalysed by precorrin-2/cobalt-factor-2 C20-methyltransferase: E8M01_31130.
(3) Precorrin 3A => Precorrin 3B. Precorrin 3A + Oxygen + NADH + H+ <=> Precorrin 3B + NAD+ + H2O (R05217, EC 1.14.13.83). Catalysed by precorrin-3B synthase: cobG (E8M01_31140).
(4) Precorrin 3B => Precorrin 4. S-Adenosyl-L-methionine + Precorrin 3B <=> S-Adenosyl-L-homocysteine + Precorrin 4 (R05180, EC 2.1.1.131). Catalysed by precorrin-3B C17-methyltransferase / cobalt-factor III methyltransferase: cobJ (E8M01_31125).
(5) Precorrin 4 => Precorrin 5. S-Adenosyl-L-methionine + Precorrin 4 <=> S-Adenosyl-L-homocysteine + Precorrin 5 (R05181, EC 2.1.1.133). Catalysed by precorrin-4/cobalt-precorrin-4 C11-methyltransferase: cobM (E8M01_31105).
(6) Precorrin 5 => Precorrin 6X. Precorrin 6X + Acetate + S-Adenosyl-L-homocysteine <=> Precorrin 5 + S-Adenosyl-L-methionine + H2O (R05219, EC 2.1.1.152). Catalysed by precorrin-6A synthase: E8M01_31185.
(7) Precorrin 6X => Precorrin 6Y. Precorrin 6Y + NADP+ <=> Precorrin 6X + NADPH + H+ (R05150, EC 1.3.1.54). Catalysed by precorrin-6A/cobalt-precorrin-6A reductase: E8M01_31120.
(8) Precorrin 6Y => Precorrin 8X. 2 S-Adenosyl-L-methionine + Precorrin 6Y <=> 2 S-Adenosyl-L-homocysteine + Precorrin 8X + CO2 (R05149, EC 2.1.1.132). Catalysed by precorrin-6B C5,15-methyltransferase / cobalt-precorrin-6B C5,C15-methyltransferase: cbiE (E8M01_31115).
(9) Precorrin 8X <=> Hydrogenobyrinate (R05177, EC 5.4.99.61). Catalysed by precorrin-8X/cobalt-precorrin-8 methylmutase: E8M01_31135.
(10) Hydrogenobyrinate => Hydrogenobyrinate a,c diamide. Hydrogenobyrinate + 2 L-Glutamine + 2 ATP + 2 H2O <=> Hydrogenobyrinate a,c diamide + 2 Orthophosphate + 2 L-Glutamate + 2 ADP (R05224, EC 6.3.5.9). Catalysed by cobyrinic acid a,c-diamide synthase: E8M01_31095.
(11) Hydrogenobyrinate a,c diamide => Cob(II)yrinate a,c diamide. Hydrogenobyrinate a,c diamide + Cobalt ion + ATP + H2O <=> Cob(II)yrinate a,c diamide + Orthophosphate + ADP + H+ (R05227, EC 6.6.1.2). Catalysed by cobaltochelatase CobN: cobN (E8M01_31145); cobaltochelatase CobS: cobS (E8M01_10465); cobaltochelatase CobT: cobT (E8M01_10475).

NAD biosynthesis, aspartate => quinolinate => NAD (module M00115, complete in this genome):
(1) L-Aspartate => Iminoaspartate. L-Aspartate + Oxygen <=> Iminoaspartate + Hydrogen peroxide (R00481, EC 1.4.3.16). Catalysed by L-aspartate oxidase: E8M01_27190. Alternatively: L-Aspartate + NAD+ <=> Iminoaspartate + NADH + H+ (R07410, EC 1.4.1.21). Catalysed by aspartate dehydrogenase: E8M01_01690, E8M01_20925. Alternatively: L-Aspartate + NADP+ <=> Iminoaspartate + NADPH + H+ (R07407, EC 1.4.1.21). Catalysed by aspartate dehydrogenase: E8M01_01690, E8M01_20925.
(2) Iminoaspartate => Quinolinate. Quinolinate + 2 H2O + Orthophosphate <=> Iminoaspartate + Glycerone phosphate (R04292, EC 2.5.1.72). Catalysed by quinolinate synthase: nadA (E8M01_27195).
(3) Quinolinate => Nicotinate D-ribonucleotide. Nicotinate D-ribonucleotide + Diphosphate + CO2 <=> Quinolinate + 5-Phospho-alpha-D-ribose 1-diphosphate (R03348, EC 2.4.2.19). Catalysed by nicotinate-nucleotide pyrophosphorylase (carboxylating): E8M01_27185.
(4) Nicotinate D-ribonucleotide => Deamino-NAD+. ATP + Nicotinate D-ribonucleotide <=> Diphosphate + Deamino-NAD+ (R03005, EC 2.7.7.18). Catalysed by nicotinate-nucleotide adenylyltransferase: E8M01_15150.
(5) Deamino-NAD+ => NAD+. ATP + Deamino-NAD+ + Ammonia <=> AMP + Diphosphate + NAD+ (R00189, EC 6.3.1.5). Catalysed by NAD+ synthase: nadE (E8M01_02605), E8M01_15620.

Pyrimidine ribonucleotide biosynthesis, UMP => UDP/UTP,CDP/CTP (module M00052, complete in this genome):
(1) UMP <=> UDP. ATP + UMP <=> ADP + UDP (R00158, EC 2.7.4.22). Catalysed by uridylate kinase: E8M01_31920.
(2) UDP <=> UTP. ATP + UDP <=> ADP + UTP (R00156, EC 2.7.4.6). Catalysed by nucleoside-diphosphate kinase: E8M01_29915.
(3) UTP => CTP. ATP + UTP + Ammonia <=> ADP + Orthophosphate + CTP (R00571, EC 6.3.4.2). Catalysed by CTP synthase: E8M01_32875. Alternatively: ATP + UTP + L-Glutamine + H2O <=> ADP + Orthophosphate + CTP + L-Glutamate (R00573, EC 6.3.4.2). Catalysed by CTP synthase: E8M01_32875.
(4) CTP <=> CDP. ATP + CDP <=> ADP + CTP (R00570, EC 2.7.4.6). Catalysed by nucleoside-diphosphate kinase: E8M01_29915.

Coenzyme A biosynthesis, pantothenate => CoA (module M00120, complete in this genome):
(1) Pantothenate => D-4'-Phosphopantothenate. ATP + Pantothenate <=> ADP + D-4'-Phosphopantothenate (R03018, EC 2.7.1.33). Catalysed by type I pantothenate kinase: E8M01_14010.
(2) D-4'-Phosphopantothenate => (R)-4'-Phosphopantothenoyl-L-cysteine. CTP + D-4'-Phosphopantothenate + L-Cysteine <=> CMP + Diphosphate + (R)-4'-Phosphopantothenoyl-L-cysteine (R04231, EC 6.3.2.5). Catalysed by phosphopantothenoylcysteine decarboxylase / phosphopantothenate---cysteine ligase: coaBC (E8M01_14945).
(3) (R)-4'-Phosphopantothenoyl-L-cysteine => Pantetheine 4'-phosphate. (R)-4'-Phosphopantothenoyl-L-cysteine <=> Pantetheine 4'-phosphate + CO2 (R03269, EC 4.1.1.36). Catalysed by phosphopantothenoylcysteine decarboxylase / phosphopantothenate---cysteine ligase: coaBC.
(4) Pantetheine 4'-phosphate => Dephospho-CoA. ATP + Pantetheine 4'-phosphate <=> Diphosphate + Dephospho-CoA (R03035, EC 2.7.7.3). Catalysed by pantetheine-phosphate adenylyltransferase: coaD (E8M01_33520).
(5) Dephospho-CoA => CoA. ATP + Dephospho-CoA <=> ADP + CoA (R00130, EC 2.7.1.24). Catalysed by dephospho-CoA kinase: E8M01_12280.

Molybdenum cofactor biosynthesis, GTP => molybdenum cofactor (module M00880, complete in this genome):
(1) GTP => (8S)-3',8-Cyclo-7,8-dihydroguanosine 5'-triphosphate. GTP + S-Adenosyl-L-methionine + Reduced acceptor <=> (8S)-3',8-Cyclo-7,8-dihydroguanosine 5'-triphosphate + 5'-Deoxyadenosine + L-Methionine + Acceptor (R09394, EC 4.1.99.22). Catalysed by GTP 3',8-cyclase: moaA (E8M01_22265).
(2) (8S)-3',8-Cyclo-7,8-dihydroguanosine 5'-triphosphate => Precursor Z. (8S)-3',8-Cyclo-7,8-dihydroguanosine 5'-triphosphate + H2O <=> Precursor Z + Diphosphate (R11372, EC 4.6.1.17). Catalysed by cyclic pyranopterin monophosphate synthase: moaC (E8M01_31720).
(3) Precursor Z => Molybdopterin. Precursor Z + 2 Thiocarboxy-[sulfur-carrier protein] <=> Molybdopterin + 2 Sulfur-carrier protein (R09395, EC 2.8.1.12). Catalysed by molybdopterin synthase catalytic subunit: E8M01_03710.
(4) Molybdopterin => Adenylated molybdopterin. ATP + Molybdopterin <=> Diphosphate + Adenylated molybdopterin (R09726, EC 2.7.7.75). Catalysed by molybdopterin adenylyltransferase: E8M01_11660.
(5) Adenylated molybdopterin => Molybdoenzyme molybdenum cofactor. Adenylated molybdopterin + Molybdate <=> Molybdoenzyme molybdenum cofactor + AMP + H2O (R09735, EC 2.10.1.1). Catalysed by molybdopterin molybdotransferase: E8M01_08190, E8M01_08195, E8M01_29005, E8M01_31725, E8M01_33555.

Adenine ribonucleotide biosynthesis, IMP => ADP,ATP (module M00049, complete in this genome):
(1) IMP => N6-(1,2-Dicarboxyethyl)-AMP. GTP + IMP + L-Aspartate <=> GDP + Orthophosphate + N6-(1,2-Dicarboxyethyl)-AMP (R01135, EC 6.3.4.4). Catalysed by adenylosuccinate synthase: E8M01_04740.
(2) N6-(1,2-Dicarboxyethyl)-AMP => AMP. N6-(1,2-Dicarboxyethyl)-AMP <=> Fumarate + AMP (R01083, EC 4.3.2.2). Catalysed by adenylosuccinate lyase: E8M01_00615.
(3) AMP => ADP. ATP + AMP <=> 2 ADP (R00127, EC 2.7.4.3). Catalysed by adenylate kinase: E8M01_33215.
(4) ADP => ATP. ATP + NDP <=> ADP + Nucleoside triphosphate (R00331, EC 2.7.4.6). Catalysed by nucleoside-diphosphate kinase: E8M01_29915.

C1-unit interconversion, prokaryotes (module M00140, complete in this genome):
(1) Tetrahydrofolate => 5,10-Methylenetetrahydrofolate. 5,10-Methylenetetrahydrofolate + Glycine + H2O <=> Tetrahydrofolate + L-Serine (R00945, EC 2.1.2.1). Catalysed by glycine hydroxymethyltransferase: E8M01_14265, E8M01_27125.
(2) 5,10-Methylenetetrahydrofolate <=> 5,10-Methenyltetrahydrofolate. 5,10-Methylenetetrahydrofolate + NADP+ <=> 5,10-Methenyltetrahydrofolate + NADPH (R01220, EC 1.5.1.5). Catalysed by methylenetetrahydrofolate dehydrogenase (NADP+) / methenyltetrahydrofolate cyclohydrolase: folD (E8M01_16170).
(3) 5,10-Methenyltetrahydrofolate <=> 10-Formyltetrahydrofolate. 5,10-Methenyltetrahydrofolate + H2O <=> 10-Formyltetrahydrofolate + H+ (R01655, EC 3.5.4.9). Catalysed by methylenetetrahydrofolate dehydrogenase (NADP+) / methenyltetrahydrofolate cyclohydrolase: folD.
(4) 10-Formyltetrahydrofolate => Tetrahydrofolate. Tetrahydrofolate + Formate + ATP <=> ADP + Orthophosphate + 10-Formyltetrahydrofolate (R00943, EC 6.3.4.3). Catalysed by formate--tetrahydrofolate ligase: E8M01_16745.

Lipoic acid biosynthesis, plants and bacteria, octanoyl-ACP => dihydrolipoyl-E2/H (module M00881, complete in this genome):
(1) Octanoyl-[acp] => [Lipoyl-carrier protein E2]-N6-octanoyl-L-lysine. Octanoyl-[acp] + Lipoyl-carrier protein E2 <=> [Lipoyl-carrier protein E2]-N6-octanoyl-L-lysine + Acyl-carrier protein (R12427, EC 2.3.1.181). Catalysed by lipoyl(octanoyl) transferase: lipB (E8M01_30070).
(2) [Lipoyl-carrier protein E2]-N6-octanoyl-L-lysine => Enzyme N6-(dihydrolipoyl)lysine. [Lipoyl-carrier protein E2]-N6-octanoyl-L-lysine + [Fe-S] cluster scaffold protein carrying a [4Fe-4S]2+ cluster + 2 S-Adenosyl-L-methionine + 2 Reduced [2Fe-2S] ferredoxin + 8 H+ <=> Enzyme N6-(dihydrolipoyl)lysine + [Fe-S] cluster scaffold protein + 2 Hydrogen sulfide + 4 Fe2+ + 2 L-Methionine + 2 5'-Deoxyadenosine + 2 Oxidized [2Fe-2S] ferredoxin (R12423, EC 2.8.1.8). Catalysed by lipoyl synthase: lipA (E8M01_31595).
(3) From the substrate of step 1: Octanoyl-[acp] => [Glycine cleavage system H]-N6-octanoyl-L-lysine. Octanoyl-[acp] + Glycine cleavage system H <=> [Glycine cleavage system H]-N6-octanoyl-L-lysine + Acyl-carrier protein (R12428, EC 2.3.1.181). Catalysed by lipoyl(octanoyl) transferase: lipB.
(4) [Glycine cleavage system H]-N6-octanoyl-L-lysine => Dihydrolipoylprotein. [Glycine cleavage system H]-N6-octanoyl-L-lysine + [Fe-S] cluster scaffold protein carrying a [4Fe-4S]2+ cluster + 2 S-Adenosyl-L-methionine + 2 Reduced [2Fe-2S] ferredoxin + 8 H+ <=> Dihydrolipoylprotein + [Fe-S] cluster scaffold protein + 2 Hydrogen sulfide + 4 Fe2+ + 2 L-Methionine + 2 5'-Deoxyadenosine + 2 Oxidized [2Fe-2S] ferredoxin (R12424, EC 2.8.1.8). Catalysed by lipoyl synthase: lipA.

Glutathione biosynthesis, glutamate => glutathione (module M00118, complete in this genome):
(1) L-Glutamate => gamma-L-Glutamyl-L-cysteine. ATP + L-Glutamate + L-Cysteine <=> ADP + Orthophosphate + gamma-L-Glutamyl-L-cysteine (R00894, EC 6.3.2.2). Catalysed by glutamate---cysteine ligase: E8M01_16135.
(2) gamma-L-Glutamyl-L-cysteine => Glutathione. ATP + gamma-L-Glutamyl-L-cysteine + Glycine <=> ADP + Orthophosphate + Glutathione (R00497, EC 6.3.2.3). Catalysed by glutathione synthase: gshB (E8M01_08950).

Cobalamin biosynthesis, anaerobic, uroporphyrinogen III => sirohydrochlorin => cobyrinate a,c-diamide (module M00924, partly present):
(1) Uroporphyrinogen III => Precorrin 2. Reaction R03194 (cobA), as in step 1 of module M00925.
(2) Precorrin 2 => Sirohydrochlorin. Precorrin 2 + NAD+ <=> Sirohydrochlorin + NADH + H+ (R03947, EC 1.3.1.76). Catalysed by uroporphyrin-III C-methyltransferase / precorrin-2 dehydrogenase / sirohydrochlorin ferrochelatase: cobA.
(3) Sirohydrochlorin => Cobalt-sirohydrochlorin. Reaction R05807. No gene is listed for this step.
(4) Cobalt-sirohydrochlorin => Cobalt-factor III. Cobalt-sirohydrochlorin + S-Adenosyl-L-methionine <=> Cobalt-factor III + S-Adenosyl-L-homocysteine (R05808, EC 2.1.1.151). Catalysed by precorrin-2/cobalt-factor-2 C20-methyltransferase: E8M01_31130.
(5) Cobalt-factor III => Cobalt-precorrin 4. S-Adenosyl-L-methionine + Cobalt-factor III + Reduced acceptor <=> S-Adenosyl-L-homocysteine + Cobalt-precorrin 4 + Acceptor (R11580, EC 2.1.1.272). Catalysed by precorrin-3B C17-methyltransferase / cobalt-factor III methyltransferase: cobJ.
(6) Cobalt-precorrin 4 => Cobalt-precorrin 5A. Cobalt-precorrin 4 + S-Adenosyl-L-methionine <=> Cobalt-precorrin 5A + S-Adenosyl-L-homocysteine (R05810, EC 2.1.1.271). Catalysed by precorrin-4/cobalt-precorrin-4 C11-methyltransferase: cobM.
(7) Cobalt-precorrin 5A => Cobalt-precorrin 5B. Cobalt-precorrin 5A + H2O <=> Cobalt-precorrin 5B + Acetaldehyde (R07772, EC 3.7.1.12). Catalysed by cobalt-precorrin 5A hydrolase: E8M01_31110.
(8) Cobalt-precorrin 5B => Cobalt-precorrin 6. Reaction R07773. No gene is listed for this step.
(9) Cobalt-precorrin 6 => Cobalt-dihydro-precorrin 6. Cobalt-precorrin 6 + NADH + H+ <=> Cobalt-dihydro-precorrin 6 + NAD+ (R05812, EC 1.3.1.106). Catalysed by precorrin-6A/cobalt-precorrin-6A reductase: E8M01_31120.
(10) Cobalt-dihydro-precorrin 6 => Cobalt-precorrin 7. Cobalt-dihydro-precorrin 6 + S-Adenosyl-L-methionine <=> Cobalt-precorrin 7 + S-Adenosyl-L-homocysteine + CO2 (R07774, EC 2.1.1.196). Catalysed by precorrin-6B C5,15-methyltransferase / cobalt-precorrin-6B C5,C15-methyltransferase: cbiE.
(11) Cobalt-precorrin 7 => Cobalt-precorrin 8. Cobalt-precorrin 7 + S-Adenosyl-L-methionine <=> Cobalt-precorrin 8 + S-Adenosyl-L-homocysteine (R07775, EC 2.1.1.289). Catalysed by precorrin-6B C5,15-methyltransferase / cobalt-precorrin-6B C5,C15-methyltransferase: cbiE.
(12) Cobalt-precorrin 8 <=> Cobyrinate (R05814, EC 5.4.99.60). Catalysed by precorrin-8X/cobalt-precorrin-8 methylmutase: E8M01_31135.
(13) Cobyrinate => Cob(II)yrinate a,c diamide. Cobyrinate + 2 L-Glutamine + 2 ATP + 2 H2O <=> Cob(II)yrinate a,c diamide + 2 L-Glutamate + 2 ADP + 2 Orthophosphate (R05815, EC 6.3.5.11). Catalysed by cobyrinic acid a,c-diamide synthase: E8M01_31095.

Cobalamin biosynthesis, cobyrinate a,c-diamide => cobalamin (module M00122, partly present):
(1) Cob(II)yrinate a,c diamide => Adenosyl cobyrinate a,c diamide. 2 ATP + 2 Cob(II)yrinate a,c diamide + [Reduced NADPH---hemoprotein reductase] <=> 2 Triphosphate + 2 Adenosyl cobyrinate a,c diamide + [Oxidized NADPH---hemoprotein reductase] (R12184, EC 2.5.1.17). Catalysed by cob(I)alamin adenosyltransferase: E8M01_32640; cob(I)alamin adenosyltransferase: cobO (E8M01_31160).
(2) Adenosyl cobyrinate a,c diamide => Adenosyl cobyrinate hexaamide. Adenosyl cobyrinate a,c diamide + 4 L-Glutamine + 4 ATP + 4 H2O <=> Adenosyl cobyrinate hexaamide + 4 L-Glutamate + 4 Orthophosphate + 4 ADP (R05225, EC 6.3.5.10). Catalysed by adenosylcobyric acid synthase: E8M01_31165.
(3) Adenosyl cobyrinate hexaamide => Adenosyl cobinamide. ATP + Adenosyl cobyrinate hexaamide + (R)-1-Aminopropan-2-ol <=> ADP + Orthophosphate + Adenosyl cobinamide (R07302, EC 6.3.1.10). Catalysed by adenosylcobinamide-phosphate synthase: cobD (E8M01_31170).
(4) Adenosyl cobinamide => Adenosyl cobinamide phosphate. Adenosyl cobinamide + ATP <=> Adenosyl cobinamide phosphate + ADP (R05221, EC 2.7.1.156). Catalysed by adenosylcobinamide kinase / adenosylcobinamide-phosphate guanylyltransferase: cobU (E8M01_31155). Alternatively: Adenosyl cobinamide + GTP <=> Adenosyl cobinamide phosphate + GDP (R06558, EC 2.7.1.156). Catalysed by adenosylcobinamide kinase / adenosylcobinamide-phosphate guanylyltransferase: cobU.
* Alternative to steps 3-4: Adenosyl cobyrinate hexaamide => Adenosyl cobinamide phosphate. Adenosyl cobyrinate hexaamide + D-1-Aminopropan-2-ol O-phosphate + ATP <=> Adenosyl cobinamide phosphate + ADP + Orthophosphate (R06529, EC 6.3.1.10). Catalysed by adenosylcobinamide-phosphate synthase: cobD.
(5) Adenosyl cobinamide phosphate => Adenosine-GDP-cobinamide. Adenosyl cobinamide phosphate + GTP <=> Adenosine-GDP-cobinamide + Diphosphate (R05222, EC 2.7.7.62). Catalysed by adenosylcobinamide kinase / adenosylcobinamide-phosphate guanylyltransferase: cobU.
(6) New starting compound: Dimethylbenzimidazole => N1-(5-Phospho-alpha-D-ribosyl)-5,6-dimethylbenzimidazole. Nicotinate D-ribonucleotide + Dimethylbenzimidazole <=> Nicotinate + N1-(5-Phospho-alpha-D-ribosyl)-5,6-dimethylbenzimidazole + H+ (R04148, EC 2.4.2.21). Catalysed by nicotinate-nucleotide--dimethylbenzimidazole phosphoribosyltransferase: cobT (E8M01_21705).
(7) N1-(5-Phospho-alpha-D-ribosyl)-5,6-dimethylbenzimidazole => alpha-Ribazole. Reaction R04594. No gene is listed for this step.
(8) Adenosine-GDP-cobinamide + alpha-Ribazole => Cobamide coenzyme. Cobamide coenzyme + GMP <=> Adenosine-GDP-cobinamide + alpha-Ribazole (R05223, EC 2.7.8.26). Catalysed by adenosylcobinamide-GDP ribazoletransferase: cobS (E8M01_21700).

Riboflavin biosynthesis, plants and bacteria, GTP => riboflavin/FMN/FAD (module M00125, partly present):
(1) GTP => 2,5-Diamino-6-(5-phospho-D-ribosylamino)pyrimidin-4(3H)-one. GTP + 4 H2O <=> Formate + 2,5-Diamino-6-(5-phospho-D-ribosylamino)pyrimidin-4(3H)-one + 2 Orthophosphate (R00425, EC 3.5.4.25). Catalysed by GTP cyclohydrolase II: ribA (E8M01_05055); 3,4-dihydroxy 2-butanone 4-phosphate synthase / GTP cyclohydrolase II: ribB (E8M01_19255).
(2) 2,5-Diamino-6-(5-phospho-D-ribosylamino)pyrimidin-4(3H)-one => 5-Amino-6-(5'-phosphoribosylamino)uracil. 2,5-Diamino-6-(5-phospho-D-ribosylamino)pyrimidin-4(3H)-one + H2O <=> 5-Amino-6-(5'-phosphoribosylamino)uracil + Ammonia (R03459, EC 3.5.4.26). Catalysed by diaminohydroxyphosphoribosylaminopyrimidine deaminase / 5-amino-6-(5-phosphoribosylamino)uracil reductase: E8M01_05050, ribD (E8M01_27135).
(3) 5-Amino-6-(5'-phosphoribosylamino)uracil => 5-Amino-6-(5'-phospho-D-ribitylamino)uracil. 5-Amino-6-(5'-phospho-D-ribitylamino)uracil + NADP+ <=> 5-Amino-6-(5'-phosphoribosylamino)uracil + NADPH + H+ (R03458, EC 1.1.1.193). Catalysed by diaminohydroxyphosphoribosylaminopyrimidine deaminase / 5-amino-6-(5-phosphoribosylamino)uracil reductase: E8M01_05050, ribD.
(4) 5-Amino-6-(5'-phospho-D-ribitylamino)uracil => 5-Amino-6-(1-D-ribitylamino)uracil. Reaction R07280. No gene is listed for this step.
(5) New starting compound: D-Ribulose 5-phosphate => L-3,4-Dihydroxybutan-2-one 4-phosphate. D-Ribulose 5-phosphate <=> L-3,4-Dihydroxybutan-2-one 4-phosphate + Formate (R07281, EC 4.1.99.12). Catalysed by 3,4-dihydroxy 2-butanone 4-phosphate synthase / GTP cyclohydrolase II: ribB.
(6) 5-Amino-6-(1-D-ribitylamino)uracil + L-3,4-Dihydroxybutan-2-one 4-phosphate => 6,7-Dimethyl-8-(D-ribityl)lumazine. 5-Amino-6-(1-D-ribitylamino)uracil + L-3,4-Dihydroxybutan-2-one 4-phosphate <=> 6,7-Dimethyl-8-(D-ribityl)lumazine + 2 H2O + Orthophosphate (R04457, EC 2.5.1.78). Catalysed by 6,7-dimethyl-8-ribityllumazine synthase: E8M01_27145.
(7) 6,7-Dimethyl-8-(D-ribityl)lumazine => Riboflavin. 2 6,7-Dimethyl-8-(D-ribityl)lumazine <=> Riboflavin + 5-Amino-6-(1-D-ribitylamino)uracil (R00066, EC 2.5.1.9). Catalysed by riboflavin synthase: E8M01_27140.
(8) Riboflavin => FMN. ATP + Riboflavin <=> ADP + FMN (R00549, EC 2.7.1.26). Catalysed by riboflavin kinase / FMN adenylyltransferase: E8M01_16995.
(9) FMN => FAD. ATP + FMN <=> Diphosphate + FAD (R00161, EC 2.7.7.2). Catalysed by riboflavin kinase / FMN adenylyltransferase: E8M01_16995.

Heme biosynthesis, plants and bacteria, glutamate => heme (module M00121, partly present):
(1) L-Glutamate => L-Glutamyl-tRNA(Glu). tRNA(Glu) + L-Glutamate + ATP <=> L-Glutamyl-tRNA(Glu) + Diphosphate + AMP (R05578, EC 6.1.1.17). Catalysed by glutamyl-tRNA synthetase: E8M01_31855.
(2) L-Glutamyl-tRNA(Glu) => (S)-4-Amino-5-oxopentanoate. Reaction R04109. No gene is listed for this step.
(3) (S)-4-Amino-5-oxopentanoate => 5-Aminolevulinate. 5-Aminolevulinate <=> (S)-4-Amino-5-oxopentanoate (R02272, EC 5.4.3.8). Catalysed by glutamate-1-semialdehyde 2,1-aminomutase: E8M01_10025, E8M01_19940, E8M01_31245.
(4) 5-Aminolevulinate => Porphobilinogen. 2 5-Aminolevulinate <=> Porphobilinogen + 2 H2O (R00036, EC 4.2.1.24). Catalysed by porphobilinogen synthase: hemB (E8M01_27060).
(5) Porphobilinogen => Hydroxymethylbilane. 4 Porphobilinogen + H2O <=> Hydroxymethylbilane + 4 Ammonia (R00084, EC 2.5.1.61). Catalysed by hydroxymethylbilane synthase: hemC (E8M01_12180).
(6) Hydroxymethylbilane => Uroporphyrinogen III. Hydroxymethylbilane <=> Uroporphyrinogen III + H2O (R03165, EC 4.2.1.75). Catalysed by uroporphyrinogen-III synthase: E8M01_12185.
(7) Uroporphyrinogen III => Coproporphyrinogen III. Uroporphyrinogen III <=> Coproporphyrinogen III + 4 CO2 (R03197, EC 4.1.1.37). Catalysed by uroporphyrinogen decarboxylase: E8M01_12260.
(8) Coproporphyrinogen III => Protoporphyrinogen IX. Coproporphyrinogen III + Oxygen <=> Protoporphyrinogen IX + 2 CO2 + 2 H2O (R03220, EC 1.3.3.3). Catalysed by coproporphyrinogen III oxidase: hemF (E8M01_20430).
(9) Protoporphyrinogen IX => Protoporphyrin. Reaction R03222 or R09489 or R12605. No gene is listed for this step.
(10) Protoporphyrin => Heme. Protoporphyrin + Fe2+ <=> Heme + 2 H+ (R00310, EC 4.98.1.1). Catalysed by protoporphyrin/coproporphyrin ferrochelatase: E8M01_10595.

Pimeloyl-ACP biosynthesis, BioC-BioH pathway, malonyl-ACP => pimeloyl-ACP (module M00572, partly present):
(1) Malonyl-[acyl-carrier protein] => Malonyl-[acp] methyl ester. Reaction R09543. No gene is listed for this step.
(2) Malonyl-[acp] methyl ester => 3-Ketoglutaryl-[acp] methyl ester. Malonyl-[acp] methyl ester + Malonyl-[acyl-carrier protein] <=> 3-Ketoglutaryl-[acp] methyl ester + CO2 + Acyl-carrier protein (R10115, EC 2.3.1.179, 2.3.1.41). Catalysed by 3-oxoacyl-[acyl-carrier-protein] synthase I: fabB (E8M01_08230); 3-oxoacyl-[acyl-carrier-protein] synthase II: E8M01_02480, E8M01_02485, fabF (E8M01_21900), fabF (E8M01_29820).
(3) 3-Ketoglutaryl-[acp] methyl ester => 3-Hydroxyglutaryl-[acp] methyl ester. 3-Ketoglutaryl-[acp] methyl ester + NADPH + H+ <=> 3-Hydroxyglutaryl-[acp] methyl ester + NADP+ (R10116, EC 1.1.1.100). Catalysed by 3-oxoacyl-[acyl-carrier protein] reductase: E8M01_00805, E8M01_02475, E8M01_03925, E8M01_05005, E8M01_07530, E8M01_08130, E8M01_10890, E8M01_11075, E8M01_12055, E8M01_17685, E8M01_17935, E8M01_19320, E8M01_23615, E8M01_23680, E8M01_24355, E8M01_24545, E8M01_24790, fabG (E8M01_29810).
(4) 3-Hydroxyglutaryl-[acp] methyl ester => Enoylglutaryl-[acp] methyl ester. 3-Hydroxyglutaryl-[acp] methyl ester <=> Enoylglutaryl-[acp] methyl ester + H2O (R10117, EC 4.2.1.59). Catalysed by 3-hydroxyacyl-[acyl-carrier-protein] dehydratase: E8M01_02490, fabZ (E8M01_31880).
(5) Enoylglutaryl-[acp] methyl ester => Glutaryl-[acp] methyl ester. Enoylglutaryl-[acp] methyl ester + NADPH + H+ <=> Glutaryl-[acp] methyl ester + NADP+ (R10118, EC 1.3.1.10). Catalysed by enoyl-[acyl-carrier protein] reductase I: fabI (E8M01_08225), fabI (E8M01_12910).
(6) Glutaryl-[acp] methyl ester => 3-Ketopimeloyl-[acp] methyl ester. Glutaryl-[acp] methyl ester + Malonyl-[acyl-carrier protein] <=> 3-Ketopimeloyl-[acp] methyl ester + CO2 + Acyl-carrier protein (R10119, EC 2.3.1.179, 2.3.1.41). Catalysed by 3-oxoacyl-[acyl-carrier-protein] synthase I: fabB; 3-oxoacyl-[acyl-carrier-protein] synthase II: E8M01_02480, E8M01_02485, fabF.
